Burkholderia.gladioli_12_model (LanCong07/maize): Inorganic Ion Transport and Metabolism
Organism: Burkholderia gladioli
12 reactions and 4 genes.
The model file names no subsystems; reactions are grouped by the subsystem or pathway that their identifiers have in BiGG, VMH, KEGG or MetaCyc, so a group may be only a fragment of its pathway.

- Enterochelin + 3 H2O => 3 2,3-dihydroxybenzoylserine + 2 H+ in the cytosol. Enterochelin Esterase (EC 3.1.1), no gene assigned. Rhea 28018, 28019; MetaNetX MNXR97934.
- Hydrogen sulfide + 2 O2 => 2 H+ + Sulfate in the cytosol. Hydrogen sulfide oxidation, spontaneous (no gene). MetaNetX MNXR100493.
- H+ [periplasm] + Phosphate [periplasm] => H+ [cytosol] + Phosphate [cytosol]. Phosphate reversible transport via symport (periplasm), encoded by bin2_SPAdes_re_assembly_contigs_fa_46. Rhea 29939, 29940; MetaNetX MNXR102872.
- Menaquinol 8 + Selenate => H2O + Menaquinone 8 + Selenite in the cytosol. Selenate reductase, encoded by bin2_SPAdes_re_assembly_contigs_fa_54. Rhea 34939, 34940; MetaNetX MNXR104323.
- ATP [cytosol] + H2O [cytosol] + Potassium [periplasm] => ADP [cytosol] + H+ [cytosol] + Potassium [cytosol] + Phosphate [cytosol]. Potassium ABC transporter (periplasm) (EC 3.6.3.10, 3.6.3.12), encoded by bin2_SPAdes_re_assembly_contigs_fa_10. Rhea 16777, 16778; MetaNetX MNXR100657.
- H+ [periplasm] + Potassium [cytosol] => H+ [cytosol] + Potassium [periplasm]. Potassium transport out via proton antiport (periplasm), no gene assigned. Rhea 29467, 29468; MetaNetX MNXR100939.
- 2 H+ [periplasm] + Magnesium [cytosol] => 2 H+ [cytosol] + Magnesium [periplasm]. Magnesium (Mg+2) transport in/out via proton antiport (periplasm), no gene assigned. MetaNetX MNXR101508.
- ATP [cytosol] + H2O [cytosol] + Magnesium [periplasm] => ADP [cytosol] + H+ [cytosol] + Magnesium [cytosol] + Phosphate [cytosol]. Magnesium (Mg+2) ABC transporter (ubtake, periplasm) (EC 3.6.3.2), encoded by bin2_SPAdes_re_assembly_contigs_fa_9. Rhea 10260, 10261; MetaNetX MNXR101505.
- H+ [periplasm] + Nickel [cytosol] => H+ [cytosol] + Nickel [periplasm]. Nickle (Ni+2) transport out via proton antiport (periplasm), no gene assigned. MetaNetX MNXR101956.
- ATP [cytosol] + H2O [cytosol] + Nickel [periplasm] => ADP [cytosol] + H+ [cytosol] + Nickel [cytosol] + Phosphate [cytosol]. Nickel transport via ABC system (uptake, periplasm) (EC 3.6.3.24), encoded by bin2_SPAdes_re_assembly_contigs_fa_9. Rhea 15557, 15558; MetaNetX MNXR101959.
Boundary reactions, extracellular space, both ways: Selenite; Selenate.